Pentose phosphate pathway in Bacillus anthracis str. 'Ames Ancestor'
Subsystem of Path2Models BMID000000141590, a genome-scale metabolic model of Bacillus anthracis str. 'Ames Ancestor'. It holds 28 reactions and 24 genes.
The model assigns no subsystems; reactions are grouped by the KEGG pathway of their KEGG reaction, so a group may be only a fragment of its pathway. Arrows are two-way because the pipeline did not curate directions.

1. D-fructose-1,6-bisphosphate D-glyceraldehyde-3-phosphate-lyase (glycerone-phosphate-forming), EC 4.1.2.13
   D-fructofuranose 1,6-bisphosphate(4-) <=> D-glyceraldehyde 3-phosphate + glycerone phosphate  (intracellular)
   Genes: GBAA_RS12440 [GBAA_2516] or GBAA_RS27180 [GBAA_5580]

2. D-glyceraldehyde 3-phosphate:NADP+ oxidoreductase, EC 1.2.1.9
   H2O + NADP(+) + D-glyceraldehyde 3-phosphate <=> 2 H(+) + 3-phospho-D-glycerate + NADPH  (intracellular)
   Genes: gapN [GBAA_0849]

3. 2-deoxy-D-ribose-5-phosphate acetaldehyde-lyase (D-glyceraldehyde-3-phosphate-forming), EC 4.1.2.4
   D-glyceraldehyde 3-phosphate + acetaldehyde <=> 2-deoxy-D-ribofuranose 5-phosphate(2-)  (intracellular)
   Genes: deoC [GBAA_1892]

4. R02750, EC 2.7.1.15
   H(+) + 2-deoxy-D-ribofuranose 5-phosphate(2-) + ADP <=> ATP + Deoxyribose  (intracellular)
   Genes: rbsK [GBAA_0665]

5. 2-deoxy-D-ribose 1-phosphate 1,5-phosphomutase, EC 5.4.2.7
   2-deoxy-alpha-D-ribose 1-phosphate(2-) <=> 2-deoxy-D-ribofuranose 5-phosphate(2-)  (intracellular)
   Genes: deoB [GBAA_4309]

6. Sedoheptulose-7-phosphate:D-glyceraldehyde-3-phosphate glycolaldehyde transferase, EC 2.2.1.1
   sedoheptulose 7-phosphate(2-) + D-glyceraldehyde 3-phosphate <=> D-xylulose 5-phosphate(2-) + D-ribose 5-phosphate  (intracellular)
   Genes: tkt [GBAA_3432] or tkt [GBAA_3744]

7. ATP:D-ribose-5-phosphate diphosphotransferase, EC 2.7.6.1
   H(+) + AMP + 5-phosphoribosyl diphosphate <=> ATP + D-ribose 5-phosphate  (intracellular)
   Genes: GBAA_RS00295 [GBAA_0049]

8. D-Ribose 1,5-phosphomutase, EC 5.4.2.2, 5.4.2.7
   alpha-D-ribose 1-phosphate(2-) <=> D-ribose 5-phosphate  (intracellular)
   Genes: deoB [GBAA_4309] or GBAA_RS25145 [GBAA_5153]

9. ATP:D-ribose 5-phosphotransferase, EC 2.7.1.15
   H(+) + ADP + D-ribose 5-phosphate <=> ATP + beta-D-ribose  (intracellular)
   Genes: rbsK [GBAA_0665]

10. D-ribose-5-phosphate aldose-ketose-isomerase, EC 5.3.1.20, 5.3.1.6
   D-ribulose 5-phosphate(2-) <=> D-ribose 5-phosphate  (intracellular)
   Genes: rpiA [GBAA_2791] or rpiB [GBAA_5560]

11. D-Ribulose-5-phosphate 3-epimerase, EC 5.1.3.1
   D-xylulose 5-phosphate(2-) <=> D-ribulose 5-phosphate(2-)  (intracellular)
   Genes: rpe [GBAA_3998]

12. 6-phospho-D-gluconate:NADP+ 2-oxidoreductase (decarboxylating), EC 1.1.1.-, 1.1.1.44
   CO(2) + D-ribulose 5-phosphate(2-) + NADPH <=> 6-phosphonatooxy-D-gluconate + NADP(+)  (intracellular)
   Genes: gndA [GBAA_0164] or gnd [GBAA_3431]

13. 6-Phospho-D-glucono-1,5-lactone lactonohydrolase, EC 3.1.1.31
   H2O + 6-O-phosphono-D-glucono-1,5-lactone <=> H(+) + 6-phosphonatooxy-D-gluconate  (intracellular)
   Genes: GBAA_RS16700 [GBAA_3427]

14. ATP:D-Gluconate 6-phosphotransferase, EC 2.7.1.12
   H(+) + 6-phosphonatooxy-D-gluconate + ADP <=> ATP + D-gluconate  (intracellular)
   Genes: gntK [GBAA_3428]

15. D-gluconate:NADP+ 2-oxidoreductase, EC 1.1.1.215
   H(+) + 2-dehydro-D-gluconate + NADPH <=> D-gluconate + NADP(+)  (intracellular)
   Genes: GBAA_RS25060 [GBAA_5135]

16. D-Gluconate:(acceptor) 2-oxidoreductase, EC 1.1.99.3
   H(+) + D-gluconate + FAD <=> H(+) + FADH2 + 2-dehydro-D-gluconate  (intracellular)
   Genes: GBAA_RS25060 [GBAA_5135]

17. D-glucose-6-phosphate:NADP+ 1-oxidoreductase, EC 1.1.1.49
   H(+) + 6-O-phosphono-D-glucono-1,5-lactone + NADPH <=> NADP(+) + beta-D-glucose 6-phosphate(2-)  (intracellular)
   Genes: zwf [GBAA_3433]

18. alpha-D-Glucose 6-phosphate ketol-isomerase, EC 5.1.3.15, 5.3.1.9
   alpha-D-glucose 6-phosphate(2-) <=> beta-D-glucose 6-phosphate(2-)  (intracellular)
   Genes: GBAA_RS25030 [GBAA_5130]

19. beta-D-Glucose:NADP+ 1-oxoreductase, EC 1.1.1.119, 1.1.1.47
   H(+) + D-glucono-1,5-lactone + NADPH <=> beta-D-glucose + NADP(+)  (intracellular)
   Genes: GBAA_RS24130 [GBAA_4968]

20. beta-D-Glucose:NAD+ 1-oxoreductase, EC 1.1.1.118, 1.1.1.47
   H(+) + NADH(2-) + D-glucono-1,5-lactone <=> beta-D-glucose + NAD(+)  (intracellular)
   Genes: GBAA_RS24130 [GBAA_4968]

21. beta-D-Glucose:oxygen 1-oxidoreductase, EC 1.1.3.4, 1.1.3.5
   beta-D-glucose + dioxygen <=> hydrogen peroxide + D-glucono-1,5-lactone  (intracellular)
   Genes: GBAA_RS24130 [GBAA_4968]

22. D-Fructose 6-phosphate:D-glyceraldehyde-3-phosphate glycolaldehyde transferase, EC 2.2.1.1
   D-xylulose 5-phosphate(2-) + D-erythrose 4-phosphate(2-) <=> D-glyceraldehyde 3-phosphate + beta-D-fructofuranose 6-phosphate(2-)  (intracellular)
   Genes: tkt [GBAA_3432] or tkt [GBAA_3744]

23. sedoheptulose-7-phosphate:D-glyceraldehyde-3-phosphate glyceronetransferase, EC 2.2.1.2
   D-erythrose 4-phosphate(2-) + beta-D-fructofuranose 6-phosphate(2-) <=> sedoheptulose 7-phosphate(2-) + D-glyceraldehyde 3-phosphate  (intracellular)
   Genes: fsa [GBAA_0670] or fsa [GBAA_3430]

24. ATP:D-fructose-6-phosphate 1-phosphotransferase, EC 2.7.1.11
   H(+) + D-fructofuranose 1,6-bisphosphate(4-) + ADP <=> ATP + beta-D-fructofuranose 6-phosphate(2-)  (intracellular)
   Genes: pfkA [GBAA_4844] or glpX [GBAA_5195] or glpX [GBAA_5576]

25. D-Fructose-1,6-bisphosphate 1-phosphohydrolase, EC 3.1.3.11
   H2O + D-fructofuranose 1,6-bisphosphate(4-) <=> beta-D-fructofuranose 6-phosphate(2-) + phosphate  (intracellular)
   Genes: glpX [GBAA_5195] or glpX [GBAA_5576] or pfkA [GBAA_4844]

26. alpha-D-Glucose 6-phosphate ketol-isomerase, EC 5.3.1.9
   beta-D-fructofuranose 6-phosphate(2-) <=> alpha-D-glucose 6-phosphate(2-)  (intracellular)
   Genes: GBAA_RS25030 [GBAA_5130]

27. ADP:D-fructose-6-phosphate 1-phosphotransferase, EC 2.7.1.146
   H(+) + AMP + D-fructofuranose 1,6-bisphosphate(4-) <=> ADP + beta-D-fructofuranose 6-phosphate(2-)  (intracellular)
   Genes: pfkA [GBAA_4844] or glpX [GBAA_5195] or glpX [GBAA_5576]

28. ATP:2-dehydro-3-deoxy-D-gluconate 6-phosphotransferase, EC 2.7.1.45
   H(+) + 2-dehydro-3-deoxy-6-phosphonato-D-gluconate(3-) + ADP <=> ATP + 2-dehydro-3-deoxy-D-gluconate  (intracellular)
   Genes: GBAA_RS24755 [GBAA_5097]

Genes: GBAA_RS12440, GBAA_RS27180, pfkA, glpX, GBAA_RS25030, gapN, rbsK, deoB, deoC, GBAA_RS00295, GBAA_RS25145, tkt, rpiA, rpiB, rpe, gndA, gnd, GBAA_RS16700, zwf, GBAA_RS24755, gntK, GBAA_RS24130, fsa, GBAA_RS25060